Phenylalanine metabolism in Acinetobacter baumannii strain 1100841.3
Subsystem of iCN718 strain model 1100841.3, a genome-scale metabolic model of Acinetobacter baumannii strain 1100841.3. It holds 11 reactions and 26 genes.

reaction | equation | compartment | EC | gene rule | PMID
Phenylalanine transaminase | 2-Oxoglutarate + L-Phenylalanine ⇌ L-Glutamate + Phenylpyruvate | cytosol | 2.6.1.1, 2.6.1.5, 2.6.1.57 | ABAYE0951 or ABAYE3130 or ABAYE3795 | -
Phenylpyruvate:oxygen oxidoreductase (hydroxylating,decarboxylating) | O2 + Phenylpyruvate → 2-Hydroxyphenylacetate + CO2 | cytosol | 1.13.11.27 | ABAYE0064 | -
FLAVO3 | 2-Hydroxyphenylacetate ⇌ 3-4-Dihydroxyphenylacetate | cytosol | - | ABAYE0129 or ABAYE0435 or ABAYE2606 or ABAYE2614 | -
N-Benzoylglycine amidohydrolase | N-Benzoylglycine + H2O ⇌ Benzoate + Glycine | cytosol | 3.5.1.32 | ABAYE3086 | -
GCN5 | Coenzyme A + Phenylacetylglycine ⇌ Glycine + Phenylacetyl-CoA | cytosol | - | ABAYE0497 or ABAYE0625 or ABAYE1513 or ABAYE1675 or ABAYE1715 or ABAYE2153 or ABAYE2367 or ABAYE2457 or ABAYE2483 or ABAYE3572 or ABAYE3588 | -
Phenylacetate-CoA ligase | ATP C10H12N5O13P3 + Coenzyme A + Phenylacetic acid ⇌ AMP C10H12N5O7P + Phenylacetyl-CoA + Diphosphate | cytosol | 6.2.1.30 | ABAYE2366 | -
AOP | L-Phenylalanine ⇌ 2 Phenylacetamide C8H9NO | cytosol | - | ABAYE0619 | -
Amidase | H2O + 2 Phenylacetamide C8H9NO ⇌ Ammonium + Phenylacetic acid | cytosol | 3.5.1.11, 3.5.1.4 | ABAYE1700 or ABAYE2422 | -
Aldehyde dehydrogenase (phenylacetaldehyde, NAD) | H2O + Nicotinamide adenine dinucleotide + Phenylacetaldehyde ⇌ 2 H+ + Nicotinamide adenine dinucleotide - reduced + Phenylacetic acid | cytosol | 1.2.1.39, 1.2.1.5 | ABAYE1712 | -
CAOPTT | O2 + Phenethylamine ⇌ Hydrogen peroxide + Ammonium + Phenylacetaldehyde | cytosol | - | tynA | -
D Amino acid dehydrogenase  phe D | Flavin adenine dinucleotide oxidized + H2O + D-phenylalanine → Flavin adenine dinucleotide reduced + Ammonium + Phenylpyruvate | cytosol | - | - | -